One subsystem of AGORA2 Pseudomonas mendocina DLHK, a genome-scale metabolic model of Pseudomonas mendocina DLHK, version 2.01: 23 reactions and 37 genes.
Reactions are grouped by the subsystem they have in other AGORA2 strains.

- Acetyl phosphate + H2O + methylammonium + Oxidized thioredoxin <=> H+ + phosphate + Sarcosine + Reduced thioredoxin in the cytoplasm. acetyl-phosphate methylamine:thioredoxin disulfide, no gene assigned.
- H2O + O2 + Sarcosine => formaldehyde + Glycine + Hydrogen peroxide in the cytoplasm. sarcosine oxidase (EC 1.5.3.1), encoded by (A471_RS17835 or A471_RS20620) and A471_RS20610. MetaNetX MNXR4772.
- Glycine + H+ + Lipoylprotein => S-Aminomethyldihydrolipoylprotein + CO2 in the cytoplasm. glycine-cleavage complex (EC 1.4.4.2), encoded by A471_RS15875. MetaNetX MNXR55549.
- S-Aminomethyldihydrolipoylprotein + 5,6,7,8-Tetrahydrofolate => Dihydrolipolprotein + 5,10-Methylenetetrahydrofolate + Ammonium in the cytoplasm. glycine cleavage complex (EC 2.1.2.10), encoded by (A471_RS19535 or A471_RS15885) and (A471_RS15870 or A471_RS19530). MetaNetX MNXR82977.
- Dihydrolipolprotein + NAD+ => H+ + Lipoylprotein + NADH in the cytoplasm. glycine-cleavage complex (EC 1.8.1.4), encoded by (A471_RS15875 and (A471_RS15870 or A471_RS19530)) or unknown genes and (A471_RS15870 or A471_RS19530)). MetaNetX MNXR2572.
- L-serine + 5,6,7,8-Tetrahydrofolate <=> Glycine + H2O + 5,10-Methylenetetrahydrofolate in the cytoplasm. Glycine Hydroxymethyltransferase, Reversible (EC 2.1.2.1), encoded by A471_RS20625 or A471_RS07810 or A471_RS15880. Rhea 15484; KEGG R00945; MetaNetX MNXR100142.
- S-Adenosyl-L-methionine + Glycine => S-Adenosyl-L-homocysteine + H+ + Sarcosine in the cytoplasm. Glycine N-Methyltransferase (EC 2.1.1.156, 2.1.1.162, 2.1.1.20), no gene assigned. Rhea 19940; KEGG R00367; MetaNetX MNXR100391.
- L-threonine <=> Acetaldehyde + Glycine in the cytoplasm. Threonine Aldolase (EC 4.1.2.5), encoded by A471_RS20635 or A471_RS12395. MetaNetX MNXR5055.
- L-aspartate + ATP => 4-Phospho-L-aspartate + ADP in the cytoplasm. aspartate kinase, irreversible, encoded by A471_RS12405.
- L-Aspartate 4-semialdehyde + NADP+ + phosphate <=> 4-Phospho-L-aspartate + H+ + NADPH in the cytoplasm. aspartate-semialdehyde dehydrogenase (EC 1.2.1.11), encoded by A471_RS10290 or A471_RS10295 or A471_RS15090. MetaNetX MNXR832.
- Choline sulfate + H2O => Choline + H+ + sulfate in the cytoplasm. Choline sulfate sulfohydrolase (EC 3.1.6.6), encoded by A471_RS06585. MetaNetX MNXR1156.
- Choline + NAD+ => betaine aldehyde + H+ + NADH in the cytoplasm. choline dehydrogenase (EC 1.1.1.-, 1.1.1.1), encoded by A471_RS18920 or A471_RS17020. Rhea 33054; KEGG R08557; MetaNetX MNXR96697.
- betaine aldehyde + H2O + NAD+ => glycine betaine + 2 H+ + NADH in the cytoplasm. betaine-aldehyde dehydrogenase (EC 1.2.1.8), encoded by A471_RS18915. Rhea 15308; KEGG R02565; MetaNetX MNXR96237.
- betaine aldehyde + H2O + NADP+ => glycine betaine + 2 H+ + NADPH in the cytoplasm. betaine-aldehyde dehydrogenase (EC 1.2.1.8), encoded by A471_RS18915. Rhea 30070; KEGG R02566; MetaNetX MNXR96238.
- L-homoserine + NAD+ <=> L-Aspartate 4-semialdehyde + H+ + NADH in the cytoplasm. homoserine dehydrogenase (NADH) (EC 1.1.1.3), encoded by A471_RS17125 or A471_RS00175. MetaNetX MNXR3044.
- L-homoserine + NADP+ <=> L-Aspartate 4-semialdehyde + H+ + NADPH in the cytoplasm. homoserine dehydrogenase (NADPH) (EC 1.1.1.3), encoded by A471_RS00175 or A471_RS17125. MetaNetX MNXR3045.
- ATP + L-homoserine => ADP + H+ + O-phosphonato-L-homoserine(2-) in the cytoplasm. homoserine kinase (EC 2.7.1.39), encoded by A471_RS00510 or A471_RS06280. Rhea 13988; KEGG R01771; MetaNetX MNXR100737.
- H2O + O-phosphonato-L-homoserine(2-) => phosphate + L-threonine in the cytoplasm. Threonine Synthase (EC 4.2.3.1), encoded by A471_RS17120. KEGG R01466; MetaNetX MNXR104846.
- L-threonine => 2-Oxobutanoate + Ammonium in the cytoplasm. L-Threonine Deaminase (EC 4.3.1.19), encoded by A471_RS21070 or A471_RS01545. KEGG R00996; MetaNetX MNXR104714.
- 3-Phospho-D-glycerate + NAD+ <=> 3-phosphonatooxypyruvate(3-) + H+ + NADH in the cytoplasm. 3-Phospho-D-glycerateNAD+ 2-oxidoreductase (EC 1.1.1.95), encoded by A471_RS13815 or A471_RS04740 or A471_RS21125 or A471_RS12730. MetaNetX MNXR4184.
- 3-phosphonatooxypyruvate(3-) + L-glutamate => 2-Oxoglutarate + O-Phospho-L-serine in the cytoplasm. Phosphoserine Transaminase (EC 2.6.1.52), encoded by A471_RS10065. Rhea 14332; KEGG R04173; MetaNetX MNXR103225.
- H2O + O-Phospho-L-serine => phosphate + L-serine in the cytoplasm. Phosphoserine Phosphatase (L-Serine) (EC 3.1.3.3), encoded by A471_RS00510 or A471_RS21060 or A471_RS18205 or A471_RS15965. Rhea 21211; KEGG R00582; MetaNetX MNXR103260.
- D-serine => Ammonium + Pyruvate in the cytoplasm. d_Serine deaminase (EC 4.3.1.18), encoded by A471_RS16490. MetaNetX MNXR84189.

Genes: A471_RS10290, A471_RS10295, A471_RS15090, A471_RS12405, A471_RS18915, A471_RS18920, A471_RS17020, A471_RS06585, A471_RS15875, A471_RS19535, A471_RS15885, A471_RS15870, A471_RS19530, A471_RS20625, A471_RS07810, A471_RS15880, A471_RS17125, A471_RS00175, A471_RS00510, A471_RS06280, A471_RS13815, A471_RS04740, A471_RS21125, A471_RS12730, A471_RS10065, A471_RS21060, A471_RS18205, A471_RS15965, A471_RS17835, A471_RS20620, A471_RS20610, A471_RS16490, A471_RS20635, A471_RS12395, A471_RS21070, A471_RS01545, A471_RS17120

Subsystem: Glycine, serine, alanine, and threonine metabolism